One subsystem of 147207.0 (lanl/friendlyNets), a genome-scale metabolic model of Collinsella intestinalis: 4 reactions and 6 genes.
The model file names no subsystems; reactions are grouped by the subsystem or pathway that their identifiers have in BiGG, VMH, KEGG or MetaCyc, so a group may be only a fragment of its pathway.

- 2-Oxobutyrate + CoA ⇌ Propionyl-CoA + Formate in the cytosol. propanoyl-CoA:formate C-propanoyltransferase (EC 2.3.1.-, 2.3.1.54), encoded by grcA3 or WP_039910693.1.
- Phosphate + Propionyl-CoA ⇌ Propionyl phosphate + CoA in the cytosol. propanoyl-CoA:phosphate propanoyltransferase (EC 2.3.1.-, 2.3.1.222, 2.3.1.8), encoded by WP_270471448.1.
- 2-Oxopropanal + NADPH + H+ ⇌ Acetol + NADP in the cytosol. aldose reductase (methylglyoxal) (EC 1.1.1.-), encoded by AOBCEHNH_RS02085.
- Propanal + NADH + H+ ⇌ Optal + NAD in the cytosol. Propane-1,3-diol:NAD+ 1-oxidoreductase (EC 1.1.1.1, 1.1.1.202), encoded by WP_270471724.1 or WP_270471380.1.

Subsystem: Propanoate metabolism